Biomass and maintenance functions in an organism or community that the file does not name
Subsystem of modelTryMod (ZenglerLab/Thauera), a genome-scale metabolic model of an organism or community that the file does not name. It holds 4 reactions and 3 genes.

- ATP + H2O -> H+ + ADP + Phosphate in the cytosol. ATP maintenance requirement (EC 3.6.1.15, 3.6.1.3, 3.6.1.5), no gene assigned.
- ATP + H2O -> H+ + ADP + Phosphate in the cytosol. Nucleoside-triphosphatase (ATP) (EC 3.6.1.15, 3.6.1.3, 3.6.1.5), encoded by (TMZ1T_RS10885) or (TMZ1T_RS14550) or (TMZ1T_RS09880).
- 0.000691 Manganese [cytosol] + 0.000223 10-Formyltetrahydrofolate [cytosol] + 0.000223 Pyridoxal 5'-phosphate [cytosol] + 0.234117 L-Threonine [cytosol] + 0.000223 Thiamine diphosphate [cytosol] + 0.000323 Nickel [cytosol] + 0.242213 L-Serine [cytosol] + 0.000223 Siroheme [cytosol] + 0.133508 CTP [cytosol] + 0.406038 L-Arginine [cytosol] + 0.001831 Nicotinamide adenine dinucleotide [cytosol] + 0.008675 Magnesium [cytosol] + 0.276006 L-Aspartate [cytosol] + 0.115045 L-Methionine [cytosol] + 0.000223 S-Adenosyl-L-methionine [cytosol] + 0.013013 Ammonium [cytosol] + 0.000341 Zinc [cytosol] + 0.106767 L-Tyrosine [cytosol] + 0.0499553 L-Cysteine [cytosol] + 75.5522 ATP [cytosol] + 0.000223 5,6,7,8-Tetrahydrofolate [cytosol] + 0.063814 Phosphatidylethanolamine (dihexadecanoyl, n-C16:0) [periplasm] + 0.026166 DTTP [cytosol] + 0.0712891 L-Tryptophan [cytosol] + 0.142503 L-Lysine [cytosol] + 0.027017 DCTP [cytosol] + 0.144104 UTP [cytosol] + 0.195193 Potassium [cytosol] + 0.026166 DATP [cytosol] + 2.5e-05 Co2+ [cytosol] + 0.006715 Fe2+ [cytosol] + 0.000447 Nicotinamide adenine dinucleotide phosphate [cytosol] + 0.306018 L-Glutamate [cytosol] + 0.222262 L-Isoleucine [cytosol] + 0.163825 L-Glutamine [cytosol] + 0.007808 Fe3+ [cytosol] + 5.5e-05 Undecaprenyl diphosphate [cytosol] + 0.675452 L-Alanine [cytosol] + 0.179806 L-Phenylalanine [cytosol] + 0.000223 5,10-Methylenetetrahydrofolate [cytosol] + 0.019456 KDO(2)-lipid IV(A) [extracellular space] + 70.0288 H2O [cytosol] + 0.429386 Glycine [cytosol] + 0.000709 Copper [cytosol] + 0.005205 Calcium [cytosol] + 0.005205 Chloride [cytosol] + 0.013894 Two disacharide linked murein units, pentapeptide crosslinked tetrapeptide (A2pm->D-ala) (middle of chain) [periplasm] + 0.000223 Protoheme [cytosol] + 0.000223 2-Octaprenyl-6-hydroxyphenol [cytosol] + 7e-06 Molybdate [cytosol] + 0.117338 L-Histidine [cytosol] + 0.000223 Riboflavin [cytosol] + 0.004338 Sulfate [cytosol] + 0.075214 Phosphatidylethanolamine (dihexadec-9enoyl, n-C16:1) [periplasm] + 2.6e-05 [2Fe-2S] iron-sulfur cluster [cytosol] + 0.215096 GTP [cytosol] + 2e-06 Biotin [cytosol] + 0.38002 L-Valine [cytosol] + 0.263471 L-Proline [cytosol] + 0.000576 Coenzyme A [cytosol] + 0.114841 L-Asparagine [cytosol] + 0.562901 L-Leucine [cytosol] + 0.00026 [4Fe-4S] iron-sulfur cluster [cytosol] + 0.027017 DGTP [cytosol] + 0.000223 Flavin adenine dinucleotide oxidized [cytosol] + 9.8e-05 Succinyl-CoA [cytosol] -> 75.3772 H+ [cytosol] + 75.3772 ADP [cytosol] + 75.3732 Phosphate [cytosol] + 0.773903 Diphosphate [cytosol]. E. coli biomass objective function (iML1515) - core - with 75.37 GAM estimate, no gene assigned.
- 0.000223 Reduced glutathione [cytosol] + 0.000658 Manganese [cytosol] + 7e-06 Molybdopterin guanine dinucleotide [cytosol] + 0.000223 10-Formyltetrahydrofolate [cytosol] + 0.000223 Pyridoxal 5'-phosphate [cytosol] + 0.000605 Two disacharide linked murein units, tripeptide crosslinked tetrapeptide (A2pm->D-ala) (middle of chain) [periplasm] + 0.246506 L-Threonine [cytosol] + 0.00229 Cardiolipin (tetrahexadec-9-enoyl, n-C16:1) [periplasm] + 0.000223 Thiamine diphosphate [cytosol] + 0.000307 Nickel [cytosol] + 0.209684 L-Serine [cytosol] + 0.000223 Adenosylcobalamin [cytosol] + 0.000223 Siroheme [cytosol] + 0.129799 CTP [cytosol] + 0.000279 Acetyl-CoA [cytosol] + 0.28742 L-Arginine [cytosol] + 0.001787 Nicotinamide adenine dinucleotide [cytosol] + 0.008253 Magnesium [cytosol] + 0.234232 L-Aspartate [cytosol] + 0.149336 L-Methionine [cytosol] + 0.000223 S-Adenosyl-L-methionine [cytosol] + 0.001345 Two linked disacharide tripeptide murein units (uncrosslinked, middle of chain) [periplasm] + 0.000223 5-Methyltetrahydrofolate [cytosol] + 0.000223 Chorismate [cytosol] + 0.000223 Ubiquinol-8 [cytosol] + 0.012379 Ammonium [cytosol] + 0.000324 Zinc [cytosol] + 0.133993 L-Tyrosine [cytosol] + 0.088988 L-Cysteine [cytosol] + 75.5522 ATP [cytosol] + 0.000223 5,6,7,8-Tetrahydrofolate [cytosol] + 0.044164 Phosphatidylethanolamine (dihexadecanoyl, n-C16:0) [periplasm] + 0.024805 DTTP [cytosol] + 0.002944 Cardiolipin (tetrahexadecanoyl, n-C16:0) [periplasm] + 0.00118 Cardiolipin (tetraoctadec-11-enoyl, n-C18:1) [periplasm] + 0.008151 Core oligosaccharide lipid A [extracellular space] + 0.017704 Phosphatidylethanolamine (dioctadec-11-enoyl, n-C18:1) [periplasm] + 0.055234 L-Tryptophan [cytosol] + 0.333448 L-Lysine [cytosol] + 0.010599 Phosphatidylglycerol (dihexadecanoyl, n-C16:0) [periplasm] + 0.025612 DCTP [cytosol] + 0.140101 UTP [cytosol] + 0.18569 Potassium [cytosol] + 0.024805 DATP [cytosol] + 0.154187 Glycogen [cytosol] + 2.4e-05 Co2+ [cytosol] + 0.006388 Fe2+ [cytosol] + 0.000112 Nicotinamide adenine dinucleotide phosphate [cytosol] + 0.255712 L-Glutamate [cytosol] + 0.006744 Spermidine [cytosol] + 0.282306 L-Isoleucine [cytosol] + 0.255712 L-Glutamine [cytosol] + 0.000223 Heme O [cytosol] + 0.005381 Two linked disacharide tetrapeptide murein units (uncrosslinked, middle of chain) [periplasm] + 0.004249 Phosphatidylglycerol (dioctadec-11-enoyl, n-C18:1) [periplasm] + 0.007428 Fe3+ [cytosol] + 5.5e-05 Undecaprenyl diphosphate [cytosol] + 7e-06 Molybdopterin cytosine dinucleotide [cytosol] + 0.499149 L-Alanine [cytosol] + 0.180021 L-Phenylalanine [cytosol] + 0.000223 5,10-Methylenetetrahydrofolate [cytosol] + 0.000223 2-Demethylmenaquinol 8 [cytosol] + 70.0288 H2O [cytosol] + 0.595297 Glycine [cytosol] + 3.1e-05 Malonyl CoA [cytosol] + 0.000674 Copper [cytosol] + 3e-06 Lipoate (protein bound) [cytosol] + 0.004952 Calcium [cytosol] + 0.005448 Two disacharide linked murein units, tetrapeptide corsslinked tetrapeptide (A2pm->D-ala) (middle of chain) [periplasm] + 0.004952 Chloride [cytosol] + 0.000223 Menaquinol 8 [cytosol] + 0.008244 Phosphatidylglycerol (dihexadec-9-enoyl, n-C16:1) [periplasm] + 0.000223 Protoheme [cytosol] + 7e-06 Molybdate [cytosol] + 0.092056 L-Histidine [cytosol] + 0.000223 Riboflavin [cytosol] + 0.004126 Sulfate [cytosol] + 0.03435 Phosphatidylethanolamine (dihexadec-9enoyl, n-C16:1) [periplasm] + 2.5e-05 [2Fe-2S] iron-sulfur cluster [cytosol] + 0.03327 Putrescine [cytosol] + 0.209121 GTP [cytosol] + 2e-06 Biotin [cytosol] + 0.411184 L-Valine [cytosol] + 0.000335 Nicotinamide adenine dinucleotide phosphate - reduced [cytosol] + 0.214798 L-Proline [cytosol] + 0.000168 Coenzyme A [cytosol] + 0.234232 L-Asparagine [cytosol] + 0.437778 L-Leucine [cytosol] + 0.000248 [4Fe-4S] iron-sulfur cluster [cytosol] + 0.000673 Three disacharide linked murein units (tetrapeptide crosslinked tetrapeptide (A2pm->D-ala) & tetrapeptide corsslinked tetrapeptide (A2pm->D-ala)) (middle of chain) [periplasm] + 0.025612 DGTP [cytosol] + 4.5e-05 Nicotinamide adenine dinucleotide - reduced [cytosol] + 0.000223 Enterochelin [cytosol] + 0.000223 Flavin adenine dinucleotide oxidized [cytosol] + 9.8e-05 Succinyl-CoA [cytosol] -> 75.3772 H+ [cytosol] + 75.3772 ADP [cytosol] + 75.3732 Phosphate [cytosol] + 0.749831 Diphosphate [cytosol]. E. coli biomass objective function (iML1515) - WT - with 75.37 GAM estimate, no gene assigned.

Genes: TMZ1T_RS10885, TMZ1T_RS14550, TMZ1T_RS09880